One subsystem of Path2Models BMID000000141878, a genome-scale metabolic model of Vibrio cholerae serotype O1 (strain ATCC 39541 / Ogawa 395 / O395): 22 reactions and 23 genes.
The model assigns no subsystems; reactions are grouped by the KEGG pathway of their KEGG reaction, so a group may be only a fragment of its pathway. Arrows are two-way because the pipeline did not curate directions.

- CoA + acetoacetyl-CoA(4-) <-> 2 acetyl-CoA(4-) in the intracellular. Acetyl-CoA:acetyl-CoA C-acetyltransferase (EC 2.3.1.16, 2.3.1.9), encoded by VC0395_0630.
- H(+) + pyruvate + D-glyceraldehyde 3-phosphate <-> CO(2) + 1-deoxy-D-xylulose 5-phosphate(2-) in the intracellular. 1-Deoxy-D-xylulose-5-phosphate pyruvate-lyase (carboxylating) (EC 2.2.1.7), encoded by VC0395_A0412 or MetaCyc_GI4W_511_MONOMER.
- H(+) + CO(2) + ADP + Isopentenyl diphosphate + phosphate <-> ATP + (R)-Mevalonate-5-diphosphate in the intracellular. ATP:(R)-5-diphosphomevalonate carboxy-lyase (adding ATP; isopentenyl-diphosphate-forming) (EC 4.1.1.33), no gene assigned.
- (R)-Mevalonate-5-diphosphate + ADP <-> H(+) + ATP + (R)-5-phosphonatomevalonate(3-) in the intracellular. ATP:(R)-5-phosphomevalonate phosphotransferase (EC 2.7.4.2), no gene assigned.
- H(+) + (R)-5-phosphonatomevalonate(3-) + ADP <-> ATP + (R)-mevalonate in the intracellular. ATP:(R)-mevalonate 5-phosphotransferase (EC 2.7.1.36), no gene assigned.
- 2 H(+) + (3S)-3-hydroxy-3-methylglutaryl-CoA(5-) + 2 NADPH <-> CoA + (R)-mevalonate + 2 NADP(+) in the intracellular. (R)-Mevalonate:NADP+ oxidoreductase (CoA acylating) (EC 1.1.1.34), encoded by VC0395_0662 or MetaCyc_GI4W_3525_MONOMER.
- 2 H(+) + 2 NADH(2-) + (3S)-3-hydroxy-3-methylglutaryl-CoA(5-) <-> CoA + (R)-mevalonate + 2 NAD(+) in the intracellular. (R)-Mevalonate:NAD+ oxidoreductase (CoA-acetylating) (EC 1.1.1.88), encoded by VC0395_0662.
- Dimethylallyl diphosphate + H2O + NAD(+) <-> H(+) + NADH(2-) + 1-hydroxy-2-methyl-2-(E)-butenyl 4-diphosphate in the intracellular. R08210 (EC 1.17.1.2), encoded by VC0395_A0217.
- H(+) + 2-C-methyl-D-erythritol 2,4-cyclic diphosphate(2-) + 2 reduced ferredoxin <-> 2 oxidized ferredoxin + H2O + 1-hydroxy-2-methyl-2-(E)-butenyl 4-diphosphate in the intracellular. (E)-4-hydroxy-3-methylbut-2-en-1-yl-diphosphate:oxidized ferredoxin oxidoreductase (hydrating) (EC 1.17.7.1), encoded by VC0395_A0288 or MetaCyc_GI4W_388_MONOMER.
- Dimethylallyl diphosphate + H2O + NADP(+) <-> H(+) + NADPH + 1-hydroxy-2-methyl-2-(E)-butenyl 4-diphosphate in the intracellular. dimethyallyl diphosphate:NADP+ oxidoreductase (EC 1.17.1.2), encoded by VC0395_A0217 or MetaCyc_GI4W_324_MONOMER.
- H2O + NADP(+) + Isopentenyl diphosphate <-> H(+) + NADPH + 1-hydroxy-2-methyl-2-(E)-butenyl 4-diphosphate in the intracellular. isopentenyl-diphosphate:NAD(P)+ oxidoreductase (EC 1.17.1.2), encoded by VC0395_A0217 or MetaCyc_GI4W_324_MONOMER.
- H2O + NAD(+) + Isopentenyl diphosphate <-> H(+) + NADH(2-) + 1-hydroxy-2-methyl-2-(E)-butenyl 4-diphosphate in the intracellular. isopentenyl-diphosphate:NAD+ oxidoreductase (EC 1.17.1.2), encoded by VC0395_A0217.
- H(+) + NADPH + 1-deoxy-D-xylulose 5-phosphate(2-) <-> 2-C-methyl-D-erythritol 4-phosphate(2-) + NADP(+) in the intracellular. 1-Deoxy-D-xylulose-5-phosphate isomeroreductase (EC 1.1.1.267), encoded by VC0395_A1845 or MetaCyc_GI4W_1913_MONOMER.
- H(+) + diphosphate(3-) + 4-CDP-2-C-methyl-D-erythritol(2-) <-> H(+) + 2-C-methyl-D-erythritol 4-phosphate(2-) + CTP(3-) in the intracellular. CTP: 2-C-Methyl-D-erythritol 4-phosphate cytidylyltransferase (EC 2.7.7.60), encoded by VC0395_A0056 or MetaCyc_GI4W_173_MONOMER.
- H(+) + (2E,6E)-farnesal + NADPH <-> (2E,6E)-farnesol + NADP(+) in the intracellular. 2-trans,6-trans-farnesol:NADP+ 1-oxidoreductase (EC 1.1.1.216), no gene assigned.
- H(+) + 4-CDP-2-C-methyl-D-erythritol 2-phosphate + ADP <-> 4-CDP-2-C-methyl-D-erythritol(2-) + ATP in the intracellular. ATP:4-(Cytidine 5'-diphospho)-2-C-methyl-D-erythritol 2-phosphotransferase (EC 2.7.1.148), encoded by VC0395_A1759 or MetaCyc_GI4W_1842_MONOMER.
- 4-CDP-2-C-methyl-D-erythritol 2-phosphate <-> 2-C-methyl-D-erythritol 2,4-cyclic diphosphate(2-) + CMP in the intracellular. 2-Phospho-4-(cytidine 5'-diphospho)-2-C-methyl-D-erythritol CMP-lyase (cyclizing) (EC 4.6.1.12), encoded by VC0395_A0057 or MetaCyc_GI4W_174_MONOMER.
- Dimethylallyl diphosphate <-> Isopentenyl diphosphate in the intracellular. Isopentenyl-diphosphate delta3-delta2-isomerase (EC 5.3.3.2), no gene assigned.
- Dimethylallyl diphosphate + Isopentenyl diphosphate <-> Geranyl diphosphate + diphosphate(3-) in the intracellular. GPPSYN-RXN (EC 2.5.1.1, 2.5.1.10, 2.5.1.29), encoded by VC0395_A0413.
- Geranyl diphosphate + Isopentenyl diphosphate <-> diphosphate(3-) + Farnesyl diphosphate in the intracellular. Geranyl-diphosphate:isopentenyl-diphosphate geranyltrans-transferase (EC 2.5.1.1, 2.5.1.10, 2.5.1.29), encoded by VC0395_A0413 or MetaCyc_GI4W_512_MONOMER.
- Farnesyl diphosphate + 8 Isopentenyl diphosphate <-> 8 diphosphate(3-) + Undecaprenyl diphosphate in the intracellular. (2E,6E)-farnesyl-diphosphate:isopentenyl-diphosphate cistransferase (adding 8 isopentenyl units) (EC 2.5.1.31), encoded by VC0395_A1847 or MetaCyc_GI4W_1915_MONOMER.
- Farnesyl diphosphate + 5 Isopentenyl diphosphate <-> 5 diphosphate(3-) + all-trans-Octaprenyl diphosphate in the intracellular. (2E,6E)-farnesyl-diphosphate:isopentenyl-diphosphate farnesyltranstransferase (adding 5 isopentenyl units) (EC 2.5.1.90), encoded by VC0395_A2852 or MetaCyc_GI4W_2847_MONOMER.

Genes: VC0395_0630, VC0395_A0412, MetaCyc_GI4W_511_MONOMER, VC0395_A1845, MetaCyc_GI4W_1913_MONOMER, VC0395_A0056, MetaCyc_GI4W_173_MONOMER, VC0395_A1759, MetaCyc_GI4W_1842_MONOMER, VC0395_A0057, MetaCyc_GI4W_174_MONOMER, VC0395_A0288, MetaCyc_GI4W_388_MONOMER, VC0395_0662, MetaCyc_GI4W_3525_MONOMER, VC0395_A0217, MetaCyc_GI4W_324_MONOMER, VC0395_A0413, MetaCyc_GI4W_512_MONOMER, VC0395_A1847, MetaCyc_GI4W_1915_MONOMER, VC0395_A2852, MetaCyc_GI4W_2847_MONOMER

Subsystem: Terpenoid backbone biosynthesis